38301.0 (lanl/friendlyNets): Naphthalene degradation
Organism: Corynebacterium minutissimum
3 reactions and 1 gene.
The model file names no subsystems; reactions are grouped by the subsystem or pathway that their identifiers have in BiGG, VMH, KEGG or MetaCyc, so a group may be only a fragment of its pathway.

- 3-Methylsalicylate + NADH + O2 + 2 H+ → 3-Methylcatechol + H2O + NAD + CO2 in the cytosol. salicylate,NADH:oxygen oxidoreductase (1-hydroxylating,decarboxylating) (EC 1.14.13.1), encoded by SQI00579.1.
- m-Cresotic acid + NADH + O2 + 2 H+ → 4-Methylcatechol + H2O + NAD + CO2 in the cytosol. salicylate,NADH:oxygen oxidoreductase (1-hydroxylating,decarboxylating) (EC 1.14.13.1), encoded by SQI00579.1.
- 4-Hydroxymethylsalicylate + NADH + O2 + 2 H+ → 4-Hydroxymethylcatechol + H2O + NAD + CO2 in the cytosol. salicylate,NADH:oxygen oxidoreductase (1-hydroxylating,decarboxylating) (EC 1.14.13.1), encoded by SQI00579.1.